Nucleotide Metabolism in an organism or community that the file does not name
Subsystem of SRR9206431.asm1 (Gibbons-Lab/2021_microbiome_course_data), a genome-scale metabolic model of an organism or community that the file does not name. It holds 46 reactions and 18 genes.
The model file names no subsystems; reactions are grouped by the subsystem or pathway that their identifiers have in BiGG, VMH, KEGG or MetaCyc, so a group may be only a fragment of its pathway.

- AMP + Inorganic triphosphate <=> ADP + Diphosphate in the cytosol. Adenylate kinase (Inorganic triphosphate) (EC 2.7.4.3), encoded by k141_6_34.
- AMP + Inorganic triphosphate <=> ADP + Diphosphate in the cytosol. Adenylate kinase (Inorganic triphosphate), encoded by k141_6_34.
- 5-amino-1-(5-phospho-D-ribosyl)imidazole + ATP + Bicarbonate => 5-amino-1-(5-phospho-D-ribosyl)imidazole-4-carboxylate + ADP + H+ + Phosphate in the cytosol. NCAIR synthetase and NCAIR mutase, encoded by k141_105_55.
- L-Aspartate + Carbamoyl phosphate => N-Carbamoyl-L-aspartate + H+ + Phosphate in the cytosol. Aspartate carbamoyltransferase, encoded by k141_46_201.
- ATP + Pyridoxamine => ADP + Pyridoxamine 5'-phosphate + H+ in the cytosol. ATP pyridoxal 5'-phosphotransferase, encoded by k141_46_84.
- Cytidine + DTTP <=> CMP + DTDP + H+ in the cytosol. DTTP cytidine 5'-phosphotransferase, encoded by k141_38_21.
- CMP + H2O + H+ => Ammonium + UMP in the cytosol. CMP deaminase (EC 3.5.4.12), encoded by k141_41_16 or k141_66_93.
- ATP + Ammonium + UTP => ADP + CTP + 2 H+ + Phosphate in the cytosol. CTP synthase  NH3 (EC 6.3.4.2), encoded by k141_110_39.
- ATP + Cytidine => ADP + CMP + H+ in the cytosol. Cytidine kinase (ATP), encoded by k141_38_21.
- Cytidine + GTP => CMP + GDP + H+ in the cytosol. Cytidine kinase (GTP), encoded by k141_38_21.
- Cytidine + DGTP <=> CMP + DGDP + H+ in the cytosol. Cytidylate kinase (dCMP,dGTP), encoded by k141_38_21.
- Cytidine + DATP => CMP + DADP + H+ in the cytosol. DATP cytidine 5'-phosphotransferase, encoded by k141_38_21.
- DATP + Uridine => DADP + UMP + H+ in the cytosol. DATP uridine 5'-phosphotransferase, encoded by k141_38_21.
- Cytidine + DCTP => CMP + DCDP + H+ in the cytosol. DCTP cytidine 5'-phosphotransferase, encoded by k141_38_21.
- DGTP + Uridine => DGDP + UMP + H+ in the cytosol. DGTP uridine 5'-phosphotransferase, encoded by k141_38_21.
- (S)-Dihydroorotate + NAD+ => H+ + NADH + Orotate in the cytosol. Dihydoorotic acid dehydrogenase NAD, encoded by k141_46_4 and k141_46_5.
- ATP + Deoxyribose => 2-Deoxy-D-ribose 5-phosphate + ADP + H+ in the cytosol. Deoxyribokinase, encoded by k141_18_22.
- DTTP + Uridine => DTDP + UMP + H+ in the cytosol. DTTP uridine 5'-phosphotransferase, encoded by k141_38_21.
- Cytidine + DUTP => CMP + DUDP + H+ in the cytosol. DUTP cytidine 5'-phosphotransferase, encoded by k141_38_21.
- DUTP + Uridine => DUDP + UMP + H+ in the cytosol. DUTP uridine 5'-phosphotransferase, encoded by k141_38_21.
- ATP + L-Glutamate + TRNA (Glu) => AMP + L-Glutamyl-tRNA(Glu) + Diphosphate in the cytosol. Glutamyl-tRNA synthetase, encoded by k141_33_79.
- 5-Methylcytosine + H2O + H+ => Ammonium + Thymine in the cytosol. 5-Methylcytosine aminohydrolase (EC 3.5.4.1), encoded by k141_70_90.
- DITP(4-) + H2O => DIMP C10H12N4O7P + Diphosphate + H+ in the cytosol. Nucleoside triphosphate pyrophosphorylase (ditp), encoded by k141_113_115.
- H2O + XTP => Diphosphate + Xanthosine 5'-phosphate + H+ in the cytosol. Nucleoside triphosphate pyrophosphorylase (xtp), encoded by k141_113_115.
- DGTP + H2O => DGMP + Diphosphate + H+ in the cytosol. Nucleoside triphosphate pyrophosphorylase (dgtp), encoded by k141_113_115.
- GTP + H2O => GMP + Diphosphate + H+ in the cytosol. Nucleoside triphosphate pyrophosphorylase (gtp), encoded by k141_113_115.
- H2O + UTP => Diphosphate + UMP + H+ in the cytosol. Nucleoside triphosphate pyrophosphorylase (utp), encoded by k141_113_115.
- H2O + ITP => IMP + Diphosphate + H+ in the cytosol. Nucleoside triphosphate pyrophosphorylase (itp), encoded by k141_113_115.
- Adenosine + Phosphate <=> Adenine + Alpha-D-Ribose 1-phosphate in the cytosol. Purine-nucleoside phosphorylase (Adenosine), encoded by k141_62_72.
- Deoxyadenosine + Phosphate <=> 2-Deoxy-D-ribose 1-phosphate + Adenine in the cytosol. Purine-nucleoside phosphorylase (Deoxyadenosine), encoded by k141_62_72.
- Deoxyuridine + Phosphate <=> 2-Deoxy-D-ribose 1-phosphate + Uracil in the cytosol. Deoxyuridine phosphorylase, encoded by k141_62_72.
- Deoxyguanosine + Phosphate <=> 2-Deoxy-D-ribose 1-phosphate + Guanine in the cytosol. Purine-nucleoside phosphorylase (Deoxyguanosine), encoded by k141_62_72.
- Deoxyinosine + Phosphate <=> 2-Deoxy-D-ribose 1-phosphate + Hypoxanthine in the cytosol. Purine-nucleoside phosphorylase (Deoxyinosine), encoded by k141_62_72.
- Inosine + Phosphate <=> Hypoxanthine + Alpha-D-Ribose 1-phosphate in the cytosol. Purine-nucleoside phosphorylase (Inosine), encoded by k141_62_72.
- Phosphate + Xanthosine <=> Alpha-D-Ribose 1-phosphate + Xanthine in the cytosol. Purine-nucleoside phosphorylase (Xanthosine), encoded by k141_62_72.
- Guanosine + Phosphate => Guanine + Alpha-D-Ribose 1-phosphate in the cytosol. Purine-nucleoside phosphorylase (Guanosine), encoded by k141_62_72.
- ATP + Thymidine => ADP + DTMP + H+ in the cytosol. Thymidine kinase (ATP:thymidine), encoded by k141_70_124.
- Cytidine + UTP => CMP + UDP + H+ in the cytosol. UTP cytidine 5'-phosphotransferase, encoded by k141_38_21.
- DCTP + Uridine => DCDP + UMP + H+ in the cytosol. DCTP uridine 5'-phosphotransferase, encoded by k141_38_21.
- Uridine + UTP => UDP + UMP + H+ in the cytosol. UTP uridine 5'-phosphotransferase, encoded by k141_38_21.
- ATP + Uridine => ADP + UMP + H+ in the cytosol. Uridine kinase (ATP:Uridine), encoded by k141_38_21.
- GTP + Uridine => GDP + UMP + H+ in the cytosol. Uridine kinase (GTP:Uridine), encoded by k141_38_21.
- ITP + Uridine => IDP + UMP + H+ in the cytosol. Uridine kinase (ITP:Uridine), encoded by k141_38_21.
- Cytidine + ITP => CMP + IDP + H+ in the cytosol. ITP cytidine 5'-phosphotransferase, encoded by k141_37_24.
- ATP + Deoxyuridine => ADP + DUMP + H+ in the cytosol. Deoxyuridine kinase (ATP:Deoxyuridine), encoded by k141_70_124.
- DUMP + H2O => Deoxyuridine + Phosphate in the cytosol. 5'-nucleotidase (dUMP), encoded by k141_105_76 or k141_70_124.

Genes: k141_6_34, k141_105_55, k141_46_201, k141_46_84, k141_38_21, k141_41_16, k141_66_93, k141_110_39, k141_46_4, k141_46_5, k141_18_22, k141_70_124, k141_62_72, k141_33_79, k141_70_90, k141_105_76, k141_113_115, k141_37_24